output_orthofinder_from_HS (PaulineGHG/aucomana): NAD salvage pathway V (PNC V cycle)
Organism: an organism or community that the file does not name
3 reactions and 3 genes.

- nicotinamide + H2O => ammonium + nicotinate in the cytosol. pyrazinamidase/nicotinamidase, encoded by EC042_1934.
- nicotinate + ATP + 5-phospho-α-D-ribose 1-diphosphate + H2O => β-nicotinate D-ribonucleotide + diphosphate + ADP + phosphate in the cytosol. nicotinate phosphoribosyltransferase, encoded by EC042_1022.
- ATP + H+ + β-nicotinate D-ribonucleotide => nicotinate adenine dinucleotide + diphosphate in the cytosol. nicotinate (nicotinamide) nucleotide adenylyltransferase, encoded by EC042_0674.